Valine, leucine and isoleucine degradation in Lactiplantibacillus plantarum DOMLa
Subsystem of Lactobacillus plantarum DOMLa (Tjmoutinho/Lactobacillus), a genome-scale metabolic model of Lactiplantibacillus plantarum DOMLa. It holds 3 reactions and 1 gene.
The model file names no subsystems; reactions are grouped by the subsystem or pathway that their identifiers have in BiGG, VMH, KEGG or MetaCyc, so a group may be only a fragment of its pathway.

1. L-Isoleucine:2-oxoglutarate aminotransferase, EC 2.6.1.42
   2-Oxoglutarate + L-Isoleucine <=> L-Glutamate + 3MOP  (cytosol)
   Genes: 1300221_._4_._peg_._2071

2. L-Valine:2-oxoglutarate aminotransferase, EC 2.6.1.42, 2.6.1.6
   2-Oxoglutarate + L-Valine <=> L-Glutamate + 3-Methyl-2-oxobutanoate  (cytosol)
   Genes: 1300221_._4_._peg_._2071

3. L-Leucine:2-oxoglutarate aminotransferase, EC 2.6.1.42, 2.6.1.6, 2.6.1.67
   2-Oxoglutarate + L-Leucine <=> L-Glutamate + 4MOP  (cytosol)
   Genes: 1300221_._4_._peg_._2071